N10-formyl-tetrahydrofolate biosynthesis in Escherichia coli
Subsystem of Escherichia coli (bioasp/precursor), a genome-scale metabolic model of Escherichia coli. It holds 5 reactions.
The model file names no subsystems; reactions are grouped by the subsystem or pathway that their identifiers have in BiGG, VMH, KEGG or MetaCyc, so a group may be only a fragment of its pathway.

1. methylenetetrahydrofolate dehydrogenase (NADP+)
   5,10-methylenetetrahydropteroyl mono-L-glutamate => 5,10-methenyltetrahydrofolate  (NA)

2. methenyltetrahydrofolate cyclohydrolase
   5,10-methenyltetrahydrofolate => 10-formyl-tetrahydrofolate  (NA)

3. methionine synthase
   L-homocysteine + 5-methyl-tetrahydrofolate => L-methionine + tetrahydrofolate  (NA)

4. glycine hydroxymethyltransferase
   L-serine => glycine  (NA)

5. dihydrofolate reductase
   7,8-dihydrofolate monoglutamate => tetrahydrofolate  (NA)